Model_iCZ946 (Fabian11lrg/CobraPy-Model-Photosynthesis): Lysine biosynthesis
Organism: an organism or community that the file does not name
18 reactions and 13 genes.

- L-Aspartate + ATP -> 4-Phospho-L-aspartate + ADP in the chloroplast. aspartate kinase (EC 2.7.2.4), encoded by maker_Scaffold_2192-snap-gene-0.25.
- 4-Phospho-L-aspartate + H+ + NADPH -> L-Aspartate 4-semialdehyde + NADP+ + Phosphate in the chloroplast. aspartate-semialdehyde dehydrogenase (EC 1.2.1.11), no gene assigned.
- L-Aspartate 4-semialdehyde + H+ + NADPH -> L-Homoserine + NADP+ in the chloroplast. homoserine dehydrogenase (EC 1.1.1.3), encoded by maker_Scaffold_843-augustus-gene-0.114.
- L-Aspartate 4-semialdehyde + Pyruvate -> 2,3-Dihydrodipicolinate + H+ + 2 H2O in the cytoplasm. dihydrodipicolinate synthase (EC 4.2.1.52), encoded by maker_Scaffold_672-snap-gene-0.12.
- 2,3-Dihydrodipicolinate + H+ + NADPH -> NADP+ + 2,3,4,5-Tetrahydrodipicolinate in the cytoplasm. dihydrodipicolinate reductase (EC 1.3.1.26), encoded by maker_Scaffold_3-augustus-gene-0.186.
- L-Glutamate + H+ + H2O + 2,3,4,5-Tetrahydrodipicolinate <-> LL-2,6-Diaminoheptanedioate + 2-Oxoglutarate in the cytoplasm. LL-diaminopimelate aminotransferase (EC 2.6.1.83), encoded by maker_Scaffold_2104-augustus-gene-0.15.
- LL-2,6-Diaminoheptanedioate <-> meso-2,6-Diaminoheptanedioate in the cytoplasm. diaminopimelate epimerase (EC 5.1.1.7), encoded by maker_Scaffold_1307-augustus-gene-0.9.
- meso-2,6-Diaminoheptanedioate + H+ -> CO2 + L-Lysine in the cytoplasm. diaminopimelate decarboxylase (EC 4.1.1.20), encoded by augustus_masked_Scaffold_522-abinit-gene-0.1.
- H2O + NAD+ + sacchar <-> 2-Oxoglutarate + H+ + L-Lysine + NADH in the cytoplasm. N6-(L-1,3-Dicarboxypropyl)-L-lysine:NAD+ oxidoreductase (L-lysine-forming) (EC 1.5.1.7), encoded by maker_Scaffold_214-augustus-gene-0.276.
- L-Glutamate + 2oxad <-> 2-Oxoglutarate + 2amad-L in the cytoplasm. L-2-aminoadipate:2-oxoglutarate aminotransferase (EC 1.1.1.87, 1.1.1.286), encoded by maker_Scaffold_1015-augustus-gene-0.42 or maker_Scaffold_417-snap-gene-0.74.
- 2 H+ + NADPH + 2amad-L -> H2O + NADP+ + 2am6sa in the cytoplasm. L-2-Aminoadipate-6-semialdehyde:NADP+ 6-oxidoreductase (EC 1.2.1.31), encoded by maker_Scaffold_1239-augustus-gene-0.38.
- L-Glutamate + H+ + NADPH + 2am6sa <-> H2O + NADP+ + sacchar in the cytoplasm. N6-(L-1,3-Dicarboxypropyl)-L-lysine:NADP+ oxidoreductase (EC 1.5.1.10), encoded by maker_Scaffold_214-augustus-gene-0.276.
- 2 H+ + NADH + 2amad-L -> H2O + NAD+ + 2am6sa in the cytoplasm. L-2-Aminoadipate-6-semialdehyde:NADP+ 6-oxidoreductase (EC 1.2.1.31), encoded by maker_Scaffold_1239-augustus-gene-0.38.
- ATP + L-Lysine + tRNA(Lys) -> AMP + H+ + L-Lysine-tRNA (Lys) + Diphosphate in the mitochondrion. lysine---tRNA ligase (EC 6.1.1.6), no gene assigned.
- Acetyl-CoA + H2O + 2-Oxoglutarate -> CoA + H+ + hmcit-L in the mitochondrion. homocitrate synthase (EC 2.3.3.14), no gene assigned.
- hmcit-L <-> H2O + hcaco in the mitochondrion. (R)-2-hydroxybutane-1,2,4-tricarboxylate hydro-lyase (EC 4.2.1.114), encoded by maker_Scaffold_571-snap-gene-0.88.
- H2O + hcaco <-> hisocit in the mitochondrion. Homoisocitrate hydro-lyase (EC 4.2.1.36, 4.2.1.114), encoded by maker_Scaffold_571-snap-gene-0.88.
- NAD+ + hisocit -> CO2 + NADH + 2oxad in the mitochondrion. homoisocitrate:NAD+ oxidoreductase (decarboxylating) (EC 1.1.1.87, 1.1.1.286), encoded by maker_Scaffold_395-augustus-gene-0.52.